Gut microbiome atlas model msp_0570: Pentose phosphate pathway
Organism: Bifidobacterium dentium (metagenomic species pangenome msp_0570)
21 reactions.
The model file names no subsystems; reactions are grouped by the subsystem or pathway that their identifiers have in BiGG, VMH, KEGG or MetaCyc, so a group may be only a fragment of its pathway.

- ATP + D-Ribose => ADP + ribose-5-phosphate in the cytosol. ATP:D-ribose 5-phosphotransferase (EC 2.7.1.15), no gene assigned.
- ATP + ribose-5-phosphate => AMP + PRPP in the cytosol. ATP:D-ribose-5-phosphate pyrophosphotransferase (EC 2.7.6.1), no gene assigned.
- ribose-5-phosphate <=> D-Ribulose5-phosphate in the cytosol. D-Ribose-5-phosphate ketol-isomerase (EC 5.3.1.6), no gene assigned.
- NADP + 6-Phospho-D-gluconate <=> NADPH + CO2 + D-Ribulose5-phosphate in the cytosol. 6-Phospho-D-gluconate:NADP+ 2-oxidoreductase (decarboxylating) (EC 1.1.1.44), no gene assigned.
- D-Ribulose5-phosphate <=> D-Xylulose5-phosphate in the cytosol. D-Ribulose-5-phosphate 3-epimerase (EC 5.1.3.1), no gene assigned.
- Phosphate + H+ + D-Xylulose5-phosphate => H2O + Glyceraldehyde3-phosphate + Acetylphosphate in the cytosol. D-Xylulose 5-phosphate D-glyceraldehyde-3-phosphate-lyase (EC 4.1.2.9), no gene assigned.
- deoxyribose-5-phosphate <=> Acetaldehyde + Glyceraldehyde3-phosphate in the cytosol. 2-Deoxy-D-ribose-5-phosphate acetaldehyde-lyase (EC 4.1.2.4), no gene assigned.
- Glyceraldehyde3-phosphate + Sedoheptulose7-phosphate => ribose-5-phosphate + D-Xylulose5-phosphate in the cytosol. Sedoheptulose-7-phosphate:D-glyceraldehyde-3-phosphate (EC 2.2.1.1), no gene assigned.
- Ribose 1-phosphate <=> ribose-5-phosphate in the cytosol. D-Ribose 1,5-phosphomutase (EC 5.4.2.2, 5.4.2.7), no gene assigned.
- Glyceraldehyde3-phosphate + Sedoheptulose7-phosphate <=> D-fructose-6-phosphate + D-Erythrose4-phosphate in the cytosol. Sedoheptulose-7-phosphate:D-glyceraldehyde-3-phosphate (EC 2.2.1.2), no gene assigned.
- 2-Keto-3-deoxy-6-phosphogluconate <=> Pyruvate + Glyceraldehyde3-phosphate in the cytosol. 2-dehydro-3-deoxy-D-gluconate-6-phosphate (EC 4.1.2.14), no gene assigned.
- Formaldehyde + D-Ribulose5-phosphate => D-arabino-6-Phospho-hex-3-ulose in the cytosol. D-arabino-3-Hexulose 6-phosphate formaldehyde-lyase (EC 4.1.2.-), no gene assigned.
- NAD + beta-D-Glucose <=> NADH + H+ + Gluconolactone in the cytosol. beta-D-Glucose:NAD+ 1-oxoreductase (EC 1.1.1.47), no gene assigned.
- NADP + beta-D-Glucose <=> NADPH + H+ + Gluconolactone in the cytosol. beta-D-Glucose:NADP+ 1-oxoreductase (EC 1.1.1.47), no gene assigned.
- ATP + 2-keto-3-deoxygluconate => ADP + 2-Keto-3-deoxy-6-phosphogluconate in the cytosol. ATP:2-dehydro-3-deoxy-D-gluconate 6-phosphotransferase (EC 2.7.1.45), no gene assigned.
- NADPH + H+ + 2-Dehydro-D-gluconate => NADP + GLCN in the cytosol. D-gluconate:NADP+ oxidoreductase (EC 1.1.1.215), no gene assigned.
- ATP + GLCN => ADP + 6-Phospho-D-gluconate in the cytosol. ATP:D-Gluconate 6-phosphotransferase (EC 2.7.1.12), no gene assigned.
- NADP + beta-D-Glucose 6-phosphate <=> NADPH + H+ + 6-phospho-D-glucono-1-5-lactone in the cytosol. beta-D-Glucose-6-phosphate:NADP+ 1-oxoreductase (EC 1.1.1.49), no gene assigned.
- H2O + 6-phospho-D-glucono-1-5-lactone => H+ + 6-Phospho-D-gluconate in the cytosol. 6-Phospho-D-glucono-1,5-lactone lactonohydrolase (EC 3.1.1.31), no gene assigned.
- ADP + deoxyribose-5-phosphate <=> ATP + Thyminose in the cytosol. Deoxyribokinase (EC 2.7.1.15), no gene assigned.
- ATP + Glycerate => ADP + 2-Phospho-D-glycerate in the cytosol. glycerate kinase (EC 2.7.1.31), no gene assigned.